Indole alkaloid biosynthesis in Toxoplasma gondii ME49
Subsystem of model_Tgondii (BioSystemsUM/merlinv4_paper), a genome-scale metabolic model of Toxoplasma gondii ME49. It holds 8 reactions and 1 gene.

1. Strictosidine aglycone <=> Dialdehyde
   Strictosidine aglycone <=> Dialdehyde  (inside)

2. Dialdehyde + H+ <=> 4,21-Dehydrocorynantheine aldehyde + H2O
   H+ + Dialdehyde <=> H2O + 4,21-Dehydrocorynantheine aldehyde  (inside)

3. 4,21-Dehydrocorynantheine aldehyde <=> 4,21-Dehydrogeissoschizine
   4,21-Dehydrocorynantheine aldehyde <=> 4,21-Dehydrogeissoschizine  (inside)

4. 4,21-Dehydrogeissoschizine <=> Cathenamine
   4,21-Dehydrogeissoschizine <=> Cathenamine  (inside)

5. Chanoclavine-I aldehyde + H+ <=> 6,8-Dimethyl-6,7,8,9-tetradehydroergoline + H2O
   H+ + Chanoclavine-I aldehyde <=> H2O + 6,8-Dimethyl-6,7,8,9-tetradehydroergoline  (inside)

6. Dihydrochanoclavine-I aldehyde + H+ <=> 6,8-Dimethyl-6,7-didehydroergoline + H2O
   H+ + Dihydrochanoclavine-I aldehyde <=> H2O + 6,8-Dimethyl-6,7-didehydroergoline  (inside)

7. 16-Epivellosimine <=> Vellosimine
   16-Epivellosimine <=> Vellosimine  (inside)

8. 3-alpha(S)-Strictosidine + H2O <=> Tryptamine + Secologanin, EC 4.3.3.2
   H2O + 3-alpha(S)-Strictosidine <=> Tryptamine + Secologanin  (inside)
   Genes: TGME49_289580